De Novo Triacylglycerol Biosynthesis TG(a-21:0/i-15:0/14:0) (SMP0038477, PW039381)

Organism: Homo sapiens
Category: Metabolic

Summary:
A triglyceride (TG, triacylglycerol, TAG, or triacylglyceride) is an ester derived from glycerol and three fatty acids. Triglycerides are the main constituents of body fat in humans and other animals, as well as vegetable fat. They are also present in the blood to enable the bidirectional transference of adipose fat and blood glucose from the liver, and are a major component of human skin oils. (Wikipedia) De novo biosynthesis of triglycerides is also known as the phosphatidic acid pathway, and it is mainly associated with the liver and adipose tissue. All membrane-localized enzymes are coloured dark green in the image. First, dihydroxyacetone phosphate (or glycerone phosphate) from glycolysis is used by the cytosolic enzyme glycerol-3-phosphate dehydrogenase [NAD(+)] to synthesize sn-glycerol 3-phosphate. Second, the mitochondrial outer membrane enzyme glycerol-3-phosphate acyltransferase esterifies an acyl-group to the sn-1 position of sn-glycerol 3-phosphate to form 1-acyl-sn-glycerol 3-phosphate (lysophosphatidic acid or LPA). The next three steps are localized to the endoplasmic reticulum membrane. The enzyme 1-acyl-sn-glycerol-3-phosphate acyltransferase converts LPA into phosphatidic acid (1,2-diacyl-sn-glycerol 3-phosphate) by esterifying an acyl-group to the sn-2 position of the glycerol backbone. Next, magnesium-dependent phosphatidate phosphatase catalyzes the conversion of phosphatidic acid into diacylglycerol. Last, the enzyme diacylglycerol O-acyltransferase synthesizes triacylglycerol from diacylglycerol and a fatty acyl-CoA.

Proteins:
Glycerol-3-phosphate acyltransferase 1, mitochondrial (GPAM, Q9HCL2); Glycerol-3-phosphate dehydrogenase [NAD(+)], cytoplasmic (GPD1, P21695); 1-acyl-sn-glycerol-3-phosphate acyltransferase alpha (AGPAT1, Q99943); Diacylglycerol O-acyltransferase 1 (DGAT1, O75907); Phosphatidate phosphatase LPIN1 (LPIN1, Q14693)

Metabolites:
Anteisoheneicosanoyl-CoA; Coenzyme A; DG(a-21:0/i-15:0/0:0); Dihydroxyacetone phosphate; Glycerol 3-phosphate; Hydrogen Ion; Isopentadecanoyl-CoA; LPA(a-21:0/0:0); NAD; NADH; PA(a-21:0/i-15:0); Phosphate; TG(a-21:0/i-15:0/14:0); Tetradecanoyl-CoA; Water

Steps:
1. NADH + Dihydroxyacetone phosphate + Hydrogen Ion => NAD + Glycerol 3-phosphate; catalyst: Glycerol-3-phosphate dehydrogenase [NAD(+)], cytoplasmic (GPD1)
2. Anteisoheneicosanoyl-CoA + Glycerol 3-phosphate => Coenzyme A + LPA(a-21:0/0:0); catalyst: Glycerol-3-phosphate acyltransferase 1, mitochondrial (GPAM)
3. Isopentadecanoyl-CoA + LPA(a-21:0/0:0) => Coenzyme A + PA(a-21:0/i-15:0); catalyst: 1-acyl-sn-glycerol-3-phosphate acyltransferase alpha (AGPAT1)
4. PA(a-21:0/i-15:0) + Water => DG(a-21:0/i-15:0/0:0) + Phosphate; catalyst: Phosphatidate phosphatase LPIN1 (LPIN1)
5. Tetradecanoyl-CoA + DG(a-21:0/i-15:0/0:0) => Coenzyme A + TG(a-21:0/i-15:0/14:0); catalyst: Diacylglycerol O-acyltransferase 1 (DGAT1)

Linked pathways:
Glycolysis via Dihydroxyacetone phosphate

References:
PMID 18238778, PMID 21873652, PMID 16214399, PMID 8944226, PMID 24549054, PMID 7772607, PMID 14702039, PMID 17974005